1752-0509-4-140-s5 (pvilaca/metabolicmodels): Glycolysis/Gluconeogenesis
Organism: Mus musculus
29 reactions and 65 genes.

reaction | equation | compartment | EC | gene rule | PMID
ALCD2yf | Ethanol + NADP+ => Acetaldehyde + H+ + NADPH | cytosol | - | (Akr1a1) or (Akr1a1) | -
ALDD2x: Aldehyde dehydrogenase (acetaldehyde, NAD) | Acetaldehyde + H2O + NAD+ => Acetate + 2 H+ + NADH | cytosol | 1.2.1.3, 1.2.1.5 | (Aldh3a1) or (Aldh7a1) or (Aldh1a2) or (Aldh3a2) or (222) or (Aldh1a2) or (Aldh3b1) or (Aldh1a1) or (Aldh1a2) or (Aldh9a1) or (Aldh1a3) | -
ACS: Acetyl-CoA synthetase | Acetate + ATP C10H12N5O13P3 + CoA => Acetyl-CoA + AMP C10H12N5O7P + Diphosphate | cytosol | 6.2.1.1 | (Aacs) or (Acss2) or (Acss2) | -
ALDD2y: Aldehyde dehydrogenase (acetaldehyde, NADP) | Acetaldehyde + H2O + NADP+ => Acetate + 2 H+ + NADPH | cytosol | 1.2.1.-, 1.2.1.4, 1.2.1.5 | (Aldh9a1) or (Aldh3b1) or (Aldh3a1) or (Aldh1a2) or (Aldh1a2) or (222) or (Aldh1a2) or (Aldh3a2) | -
ALDD2xm: Aldehyde dehydrogenase  acetylaldehyde  NAD   mitochondrial | Acetaldehyde + H2O + NAD+ => Acetate + 2 H+ + NADH | mitochondrion | 1.2.1.3, 1.2.1.5 | (Aldh1b1) or (Aldh2) | -
ACSm: Acetyl CoA synthetase | Acetate + ATP C10H12N5O13P3 + CoA => Acetyl-CoA + AMP C10H12N5O7P + Diphosphate | mitochondrion | 6.2.1.1 | Acss1 | -
CAT2p: Catalase A, peroxisomal (ethanol) | Ethanol + Hydrogen peroxide => Acetaldehyde + 2 H2O | peroxisome | 1.11.1.6 | Cat | -
ENO: Enolase | D-Glycerate 2-phosphate <=> H2O + Phosphoenolpyruvate | cytosol | 4.2.1.11 | (Eno1) or (26237) or (Eno3) or (Eno3) or (Eno2) | -
PYK: Pyruvate kinase | ADP C10H12N5O10P2 + H+ + Phosphoenolpyruvate => ATP C10H12N5O13P3 + Pyruvate | cytosol | 2.7.1.40 | (Pkm) or (Pklr) or (Pkm) or (Pklr) or (Tmem54) or (Pkm) | -
ETOHMO: Ethanol monooxygenase | Ethanol + H+ + NADPH + O2 => Acetaldehyde + 2 H2O + NADP+ | cytosol | - | Cyp2e1 | -
G3PD2m: Glycerol-3-phosphate dehydrogenase (FAD), mitochondrial | Glycerol 3-phosphate [cytosol] + FAD [mitochondrion] => Dihydroxyacetone phosphate [cytosol] + FADH2 [mitochondrion] | several | 1.1.99.5 | Gpd2 | -
FBA: Fructose-bisphosphate aldolase | D-Fructose 1,6-bisphosphate <=> Dihydroxyacetone phosphate + Glyceraldehyde 3-phosphate | cytosol | 4.1.2.13 | (Aldoa) or (Aldoa) or (Aldoa) or (Aldoc) or (Aldob) | -
TPI: Triose-phosphate isomerase | Dihydroxyacetone phosphate <=> Glyceraldehyde 3-phosphate | cytosol | 5.3.1.1 | (Tpi1) or (286016) | -
GAPD: Glyceraldehyde-3-phosphate dehydrogenase | Glyceraldehyde 3-phosphate + NAD+ + Phosphate <=> 3-Phospho-D-glyceroyl phosphate + H+ + NADH | cytosol | 1.2.1.12, 1.2.1.59 | (Gm13882) or (Gapdhs) | -
ACYP: Acylphosphatase | 3-Phospho-D-glyceroyl phosphate + H2O => 3-Phospho-D-glycerate + H+ + Phosphate | cytosol | 3.6.1.7 | (Rwdd2a) or (Acyp2) or (Acyp1) or (Acyp1) | -
PGK: Phosphoglycerate kinase | 3-Phospho-D-glycerate + ATP C10H12N5O13P3 <=> 3-Phospho-D-glyceroyl phosphate + ADP C10H12N5O10P2 | cytosol | 2.7.2.3 | (Pgk1) or (348477) or (Pgk2) | -
DPGM: Diphosphoglyceromutase | 3-Phospho-D-glyceroyl phosphate <=> 2 3 Disphospho D glycerate C3H3O10P2 + H+ | cytosol | 5.4.2.4 | (Bpgm) or (Pgam1) or (Pgam2) or (Pgam2) or (Bpgm) | -
DPGase: Diphosphoglycerate phosphatase | 2 3 Disphospho D glycerate C3H3O10P2 + H2O => 3-Phospho-D-glycerate + Phosphate | cytosol | - | (Bpgm) or (Pgam1) or (Pgam2) or (Pgam2) or (Bpgm) | -
PGM: Phosphoglycerate mutase | D-Glycerate 2-phosphate <=> 3-Phospho-D-glycerate | cytosol | 5.4.2.1, 5.4.2.11, 5.4.2.12 | (Bpgm) or (Pgam1) or (Pgam2) or (Pgam2) or (Bpgm) | -
HEX1: Hexokinase (D-glucose:ATP) | ATP C10H12N5O13P3 + glc-D(c) => ADP C10H12N5O10P2 + D-Glucose 6-phosphate + H+ | cytosol | 2.7.1.1, 2.7.1.2 | (Hk1) or (Hkdc1) or (Gck) or (Hk1) or (Hk2) or (Gck) or (Hk1) or (Gck) or (Hk1) or (Hk3) or (Hk1) | -
PGI: Glucose-6-phosphate isomerase | D-Glucose 6-phosphate <=> D-Fructose 6-phosphate | cytosol | 5.3.1.9 | Gpi1 | -
PFK: Phosphofructokinase | ATP C10H12N5O13P3 + D-Fructose 6-phosphate => ADP C10H12N5O10P2 + D-Fructose 1,6-bisphosphate + H+ | cytosol | 2.7.1.11 | (Pfkp) or (Pfkl) or (Pfkp and Pfkl) or (Pfkp and Pfkm) or (Pfkm) or (Pfkp and Pfkl) or (Pfkl) or (Pfkl and Pfkm) or (Pfkm and Pfkl) | -
FBP: Fructose-bisphosphatase | D-Fructose 1,6-bisphosphate + H2O => D-Fructose 6-phosphate + Phosphate | cytosol | 3.1.3.11 | (Fbp1) or (Fbp2) | -
PGMT: Phosphoglucomutase | D-Glucose 1-phosphate <=> D-Glucose 6-phosphate | cytosol | 5.4.2.2, 5.4.2.5, 5.4.2.8 | (Pgm1) or (Pgm2) | -
PDHm: Pyruvate dehydrogenase | CoA + NAD+ + Pyruvate => Acetyl-CoA + CO2 + NADH | mitochondrion | 1.2.1, 1.2.1.51, 1.2.4.1 | (Dld and Pdhx) and (Pdha2 and Pdhb) and (Dlat) or (Dld and Pdhx) and (Pdha1 and Pdhb) and (Dlat) | -
PEPCK | GTP C10H12N5O14P3 + Oxaloacetate => CO2 + GDP C10H12N5O11P2 + Phosphoenolpyruvate | cytosol | - | Pck1 | -
PEPCKm: Phosphoenolpyruvate carboxykinase (GTP) | GTP C10H12N5O14P3 + Oxaloacetate => CO2 + GDP C10H12N5O11P2 + Phosphoenolpyruvate | mitochondrion | 4.1.1.32 | Pck2 | -
CBPPer: Carbamoyl phosphate phosphotransferase, endoplasmic reticulum | Carbamoyl phosphate + glc-D(r) + H+ => CO2 + D-Glucose 6-phosphate + Ammonium | endoplasmic reticulum | - | (G6pc1) or (G6pc2) or (G6pc3) | -
G6PPer: Glucose-6-phosphate phosphatase, edoplasmic reticular | D-Glucose 6-phosphate + H2O => glc-D(r) + Phosphate | endoplasmic reticulum | 3.1.3.58, 3.1.3.9 | (G6pc2) or (G6pc1) or (G6pc3) | -